One subsystem of AGORA2 Bacillus cereus 03BB108, a genome-scale metabolic model of Bacillus cereus 03BB108, version 2.01: 10 reactions and 17 genes.

reaction | equation | compartment | EC | gene rule | PMID
8-amino-7-oxononanoate synthase | L-alanine + H+ + Pimeloyl-CoA <=> 8-Amino-7-oxononanoate + CO2 + CoA | cytosol | 2.3.1.47 | AK40_RS17420 or WP_001075625.1 | -
adenosylmethionine-8-amino-7-oxononanoate transaminase | 8-Amino-7-oxononanoate + S-Adenosyl-L-methionine <=> S-Adenosyl-4-methylthio-2-oxobutanoate + 7,8-Diaminononanoate | cytosol | 2.6.1.62 | AK40_RS17430 or AK40_RS08335 or AK40_RS31075 | -
dethiobiotin synthase | ATP + CO2 + 7,8-Diaminononanoate => ADP + Dethiobiotin + 3 H+ + phosphate | cytosol | 6.3.3.3 | AK40_RS17425 | -
Biotin synthase | S-Adenosyl-L-methionine + Dethiobiotin + Sulfur => Biotin + 5-Deoxyadenosine + H+ + L-methionine | cytosol | 2.8.1.6 | WP_000815843.1 or AK40_RS17405 | -
Biotin-amide amidohydrolase | Biotin amide + H2O <=> Biotin + Ammonium | cytosol | - | AK40_RS08350 or WP_001067746.1 or WP_001995384.1 or AK40_RS27060 | -
Biotin-[Acetyl Coenzyme A-Carboxylase] Ligase | ATP + Biotin + H+ => Biotinyl-5-AMP + Diphosphate | cytosol | 6.2.1.11, 6.3.4.10, 6.3.4.11, 6.3.4.15, 6.3.4.9 | WP_001994343.1 | -
biotin-[acetyl-CoA-carboxylase] ligase, irreversible | Biotinyl-5-AMP + Diphosphate => ATP + Biotin + H+ | cytosol | 6.2.1.11, 6.3.4.9, 6.3.4.10, 6.3.4.11, 6.3.4.15 | WP_001994343.1 | -
Holocarboxylase Synthestase (Biotin Protein Ligase) | Apocarboxylase (Lys residue) + Biotinyl-5-AMP => AMP + Holocarboxylase (biotin covalent bound to Lys residue of apoC) + H+ | cytosol | - | WP_001994343.1 | -
biotin-carboxyl-carrier-protein:carbon-dioxide ligase (ADP-forming) | Holocarboxylase (biotin covalent bound to Lys residue of apoC) + ATP + Bicarbonate => ADP + Carboxybiotin-carboxyl-carrier protein + H+ + phosphate | cytosol | - | (unknown gene and AK40_RS17755 and AK40_RS04845 and AK40_RS17750) or WP_000196803.1 | -
Biotinidase (Biotin) | Biocytin + H2O => Biotin + L-lysine | cytosol | 3.5.1.12 | AK40_RS27060 or WP_001995384.1 or AK40_RS08350 or WP_001067746.1 | -

Genes: AK40_RS17430, AK40_RS08335, AK40_RS31075, AK40_RS17420, WP_001075625.1, AK40_RS08350, WP_001067746.1, WP_001995384.1, AK40_RS27060, WP_001994343.1, AK40_RS17755, AK40_RS04845, AK40_RS17750, WP_000196803.1, WP_000815843.1, AK40_RS17405, AK40_RS17425

Subsystem: Biotin metabolism